Gut microbiome atlas model msp_0086: Lysine degradation
Organism: [Clostridium] symbiosum (metagenomic species pangenome msp_0086)
3 reactions.
The model file names no subsystems; reactions are grouped by the subsystem or pathway that their identifiers have in BiGG, VMH, KEGG or MetaCyc, so a group may be only a fragment of its pathway.

reaction | equation | compartment | EC | gene rule | PMID
rxn00322: L-Lysine carboxy-lyase | L-Lysine + H+ → CO2 + Cadaverine | cytosol | 4.1.1.18 | - | -
rxn02351: 5,10-Methylenetetrahydrofolate:glycine hydroxymethyltransferase | Glycine + 4-Trimethylammoniobutanal ⇌ 3-Hydroxy-N6,N6,N6-trimethyl-L-lysine | cytosol | 2.1.2.1, 4.1.2.- | - | -
rxn11968: D-Lysine:2-oxocarboxylate aminotransferase | D-Lysine + 2-Oxo acid ⇌ H+ + 2-Oxo-6-aminocaproate + D-Amino acid | cytosol | 2.6.1.21 | - | -